Core_model_1_0_0_alpha (Subasree514/Flux_Simulations): 5-aminoimidazole ribonucleotide biosynthesis II
Organism: an organism or community that the file does not name
5 reactions.

1. PRPPAMIDOTRANS-RXN:Amidophosphoribosyltransferase, EC 2.4.2.14
   PRPP + H2O + L-Glutamine → PPi + 5-P-BETA-D-RIBOSYL-AMINE + L-Glutamate  (plastid)

2. GLYRIBONUCSYN-RXN:Phosphoribosylamine--glycine ligase, EC 6.3.4.13
   5-P-BETA-D-RIBOSYL-AMINE + ATP + Glycine → H+ + 5-PHOSPHO-RIBOSYL-GLYCINEAMIDE + ADP + Pi  (plastid)

3. GART-RXN:Phosphoribosylglycinamide formyltransferase, EC 2.1.2.2
   5-PHOSPHO-RIBOSYL-GLYCINEAMIDE + 10-FORMYL-THF → Tetrahydrofolate + 5-P-RIBOSYL-N-FORMYLGLYCINEAMIDE + H+  (plastid)

4. FGAMSYN-RXN:phosphoribosylformylglycinamidine synthetase, EC 6.3.5.3
   5-P-RIBOSYL-N-FORMYLGLYCINEAMIDE + H2O + ATP + L-Glutamine → H+ + ADP + 5-PHOSPHORIBOSYL-N-FORMYLGLYCINEAMIDINE + Pi + L-Glutamate  (plastid)

5. AIRS-RXN:NIL, EC 6.3.3.1
   5-PHOSPHORIBOSYL-N-FORMYLGLYCINEAMIDINE + ATP → ADP + H+ + 5-PHOSPHORIBOSYL-5-AMINOIMIDAZOLE + Pi  (plastid)